SRR9205964.asm1 (Gibbons-Lab/2021_microbiome_course_data): Propanoate metabolism
Organism: an organism or community that the file does not name
4 reactions and 2 genes.
The model file names no subsystems; reactions are grouped by the subsystem or pathway that their identifiers have in BiGG, VMH, KEGG or MetaCyc, so a group may be only a fragment of its pathway.

1. Acetyl-CoA synthase (propionate), EC 6.2.1.17
   ATP + CoA + Propionate (n-C3:0) → AMP + Propanoyl-CoA + Diphosphate  (cytosol)
   Genes: k141_6_93
   MetaNetX MNXR95222

2. PACPT_1
   CoA + Propionyladenylate ⇌ AMP + Propanoyl-CoA  (cytosol)
   Genes: k141_6_93

3. Propionyl-CoA carboxylase, EC 6.4.1.3
   ATP + Bicarbonate + Propanoyl-CoA → ADP + H+ + (S)-Methylmalonyl-CoA + Phosphate  (cytosol)
   Genes: k141_60_104
   Rhea 23720, 23721; KEGG R01859; MetaNetX MNXR103100

4. APAT_1
   ATP + Propionate (n-C3:0) ⇌ Propionyladenylate + Diphosphate  (cytosol)
   Genes: k141_6_93